One subsystem of filtered-Reactions.tbl (DriesClose/Validation-PaRMMoSaHN), a genome-scale metabolic model of an organism or community that the file does not name: 3 reactions and 1 gene.

1. UDPglucose 4-epimerase, EC 5.1.3.2
   UDP-glucose ⇌ UDP-galactose  (cytosol)
   Genes: BPNJPA_06385

2. UDP-N-acetyl-D-glucosamine 4-epimerase, EC 5.1.3.2
   UDP-N-acetylglucosamine ⇌ UDP-N-acetyl-D-galactosamine  (cytosol)
   Genes: BPNJPA_06385

3. dTDPglucose 4-epimerase, EC 5.1.3.2
   dTDPglucose ⇌ dTDP-galactose  (cytosol)
   Genes: BPNJPA_06385

Subsystem: UDP-alpha-D-galactose biosynthesis